One subsystem of Generated by homology with MetaCyc database (JunGeng/Microbiota-D3), a genome-scale metabolic model of Streptococcus gordonii str. Challis substr. CH1: 5 reactions and 6 genes.

- ATP + L-aspartate + L-citrulline => AMP + L-arginino-succinate + diphosphate + H+ in the system. arginosuccinate synthetase;argininosuccinate synthase (EC 6.3.4.5), encoded by WP_011999716.1.
- L-arginino-succinate <=> L-arginine + fumarate in the system. argininosuccinate lyase;argininosuccinase (EC 4.3.2.1), encoded by WP_011999717.1.
- 2-oxoglutarate + N-acetyl-L-ornithine <=> N-acetyl-L-glutamate 5-semialdehyde + L-glutamate in the system. acetylornithine aminotransferase;acetylornithine transaminase;N-acetylornithine aminotransferase (EC 2.6.1.11), encoded by WP_012130631.1.
- N-acetyl-L-glutamate + ATP <=> ADP + N-acetylglutamyl-phosphate in the system. acetylglutamate kinase (EC 2.7.2.8), encoded by WP_012130632.1.
- 2 ATP + L-glutamine + hydrogencarbonate + H2O => 2 ADP + carbamoyl phosphate + L-glutamate + 2 H+ + phosphate in the system. carbamoyl phosphate synthase;carbamoyl-phosphate synthetase;carbamoyl phosphate synthetase;glutamine-dependent carbamoyl-phosphate synthase;carbamoyl-phosphate synthase (glutamine-hydrolysing) (EC 6.3.5.5), encoded by WP_012000514.1 or WP_012000515.1.

Genes: WP_011999716.1, WP_011999717.1, WP_012130631.1, WP_012130632.1, WP_012000514.1, WP_012000515.1

Subsystem: L-arginine biosynthesis III (via N-acetyl-L-citrulline)